One subsystem of AGORA2 Escherichia coli NCCP15658, a genome-scale metabolic model of Escherichia coli NCCP15658, version 2.01: 30 reactions and 34 genes.

1. 3-deoxy-D-manno-octulosonic-acid 8-phosphate synthease, reversible, EC 2.5.1.55
   D-Arabinose 5-phosphate + H2O + Phosphoenolpyruvate ⇌ 3-Deoxy-D-manno-octulosonate 8-phosphate + phosphate  (cytosol)
   Genes: WAI_RS0107860

2. 3-deoxy-manno-octulosonate-8-phosphatase, EC 3.1.3.45
   H2O + 3-Deoxy-D-manno-octulosonate 8-phosphate → 3-Deoxy-D-manno-2-octulosonate + phosphate  (cytosol)
   Genes: WAI_RS0120010

3. 3-deoxy-manno-octulosonate cytidylyltransferase, EC 2.7.7.38
   CTP + 3-Deoxy-D-manno-2-octulosonate → CMP-3-deoxy-D-manno-octulosonate + Diphosphate  (cytosol)
   Genes: (WAI_RS0105090 or WP_000011613.1) or (WAI_RS0109050 or WAI_RS0100860 or WP_000890958.1 or WP_000922446.1)

4. 3-deoxy-D-manno-octulosonic acid transferase, EC 2.4.99.13
   CMP-3-deoxy-D-manno-octulosonate + KDO-lipid IV(A) ⇌ CMP + H+ + KDO(2)-lipid IV(A)  (cytosol)

5. Endotoxin Synthesis (lauroyl transferase), EC 2.3.1.-
   Dodecanoyl-ACP (n-C12:0ACP) + KDO(2)-lipid IV(A) → acyl carrier protein + KDO(2)-lipid IV(A) with laurate  (cytosol)
   Genes: WAI_RS0127190 or WAI_RS0106590 or WAI_RS0115805 or WAI_RS0111790

6. Endotoxin Synthesis (myristoyl transferase), EC 2.3.1.-
   KDO(2)-lipid IV(A) with laurate + Myristoyl-ACP (n-C14:0ACP) → acyl carrier protein + KDO(2)-lipid (A)  (cytosol)
   Genes: WP_000448391.1

7. heptosyltransferase I (LPS core synthesis), EC 2.4.1.-
   ADP-L-glycero-D-manno-heptose + KDO(2)-lipid (A) → ADP + H+ + heptosyl-kdo2-lipidA  (cytosol)
   Genes: WAI_RS0122230

8. heptosyltransferase II (LPS core synthesis), EC 2.4.1.-
   ADP-L-glycero-D-manno-heptose + heptosyl-kdo2-lipidA → ADP + H+ + heptosyl-heptosyl-kdo2-lipidA  (cytosol)
   Genes: WAI_RS0122225

9. LPS heptose kinase I (LPS core synthesis), EC 2.7.1.166
   ATP + heptosyl-heptosyl-kdo2-lipidA → ADP + H+ + phospho-heptosyl-heptosyl-kdo2-lipidA  (cytosol)
   Genes: WAI_RS0122260

10. heptosyltransferase III (LPS core synthesis), EC 2.4.1.-
   ADP-L-glycero-D-manno-heptose + phospho-heptosyl-heptosyl-kdo2-lipidA → ADP + H+ + heptosyl-phospho-heptosyl-heptosyl-kdo2-lipidA  (cytosol)
   Genes: WAI_RS0122270

11. LPS heptose kinase II (LPS core synthesis), EC 2.7.1.167
   ATP + heptosyl-phospho-heptosyl-heptosyl-kdo2-lipidA → ADP + H+ + phospho-heptosyl-phospho-heptosyl-heptosyl-kdo2-lipidA  (cytosol)
   Genes: WAI_RS0122250

12. 3-deoxy-D-manno-octulosonic acid transferase III (LPS core biosynthesis), EC 2.4.99.12
   CMP-3-deoxy-D-manno-octulosonate + phospho-heptosyl-phospho-heptosyl-heptosyl-kdo2-lipidA → CMP + H+ + kdo-phospho-heptosyl-phospho-heptosyl-heptosyl-kdo2-lipidA  (cytosol)

13. rhamnosyltransferase I (LPS core biosynthesis), EC 2.4.1.-
   dTDP-L-rhamnose + kdo-phospho-heptosyl-phospho-heptosyl-heptosyl-kdo2-lipidA → dTDP + H+ + inner core oligosaccharide lipid A (E coli)  (cytosol)

14. glucosyltransferase I (LPS core synthesis), EC 2.4.1.-
   inner core oligosaccharide lipid A (E coli) + UDPglucose → glucosyl-inner core oligosaccharide lipid A + H+ + UDP  (cytosol)
   Genes: WAI_RS0122265

15. galactosyltransferase I (LPS core synthesis), EC 2.4.1.-
   glucosyl-inner core oligosaccharide lipid A + UDPglucose → galactosyl-glucosyl-inner core oligosaccharide lipid A + H+ + UDP  (cytosol)

16. glucosyltransferase II (LPS core synthesis), EC 2.4.1.-
   galactosyl-glucosyl-inner core oligosaccharide lipid A + UDPglucose → glucosyl-galactosyl-glucosyl-inner core oligosaccharide lipid A + H+ + UDP  (cytosol)
   Genes: WAI_RS0122255

17. glucosyltransferase III (LPS core synthesis), EC 2.4.1.-
   glucosyl-galactosyl-glucosyl-inner core oligosaccharide lipid A + UDPglucose → glucosyl-glucosyl-galactosyl-glucosyl-inner core oligosaccharide lipid A + H+ + UDP  (cytosol)

18. heptosyltransferase IV (LPS core synthesis), EC 2.4.1.56
   ADP-L-glycero-D-manno-heptose + glucosyl-glucosyl-galactosyl-glucosyl-inner core oligosaccharide lipid A → ADP + core oligosaccharide lipid A + H+  (cytosol)
   Genes: WAI_RS0122240

19. 3-deoxy-D-manno-octulosonic acid transferase, EC 2.4.99.12
   CMP-3-deoxy-D-manno-octulosonate + 2,3,23-Tetrakis(beta-hydroxymyristoyl)-D-glucosaminyl-1,6-beta-D-glucosamine 1,4-bisphosphate → CMP + H+ + KDO-lipid IV(A)  (cytosol)

20. sedoheptulose 7-phosphate isomerase (reversible), EC 5.3.1.-
   Sedoheptulose 7-phosphate ⇌ D-Glycero-D-manno-heptose 7-phosphate  (cytosol)

21. D-glycero-D-manno-heptose 7-phosphate kinase, EC 2.7.1.167, 2.7.7.70
   ATP + D-Glycero-D-manno-heptose 7-phosphate → ADP + D-Glycero-D-manno-heptose 1,7-bisphosphate + H+  (cytosol)

22. D-glycero-D-manno-heptose 1,7-bisphosphate phosphatase, EC 3.1.3.82, 3.1.3.83
   D-Glycero-D-manno-heptose 1,7-bisphosphate + H2O → D-Glycero-D-manno-heptose 1-phosphate + phosphate  (cytosol)
   Genes: WAI_RS0100990 or WP_001302045.1

23. D-glycero-D-manno-hepose 1-phosphate adenyltransferase, EC 2.7.1.167, 2.7.7.70
   ATP + D-Glycero-D-manno-heptose 1-phosphate + H+ → ADP-D-glycero-D-manno-heptose + Diphosphate  (cytosol)

24. ADP-D-glycero-D-manno-heptose epimerase, EC 5.1.3.20
   ADP-D-glycero-D-manno-heptose → ADP-L-glycero-D-manno-heptose  (cytosol)
   Genes: WAI_RS0122220 or (WP_001301833.1 or WP_000017537.1)

25. dTDP-4-dehydrorhamnose reductase, reversible, EC 1.1.1.133
   dTDP-4-dehydro-6-deoxy-L-mannose(2-) + H+ + NADPH ⇌ dTDP-L-rhamnose + NADP+  (cytosol)

26. UDP-3-O-acetylglucosamine deacetylase, EC 3.5.1.108
   H2O + UDP-3-O-(3-hydroxytetradecanoyl)-N-acetylglucosamine → Acetate + UDP-3-O-(3-hydroxytetradecanoyl)-D-glucosamine  (cytosol)
   Genes: WAI_RS0100480 or WP_000595482.1

27. UDP-3-O-(3-hydroxymyristoyl)glucosamine acyltransferase, EC 2.3.1.191
   (R)-3-Hydroxytetradecanoyl-[acyl-carrier protein] + UDP-3-O-(3-hydroxytetradecanoyl)-D-glucosamine → acyl carrier protein + H+ + UDP-2,3-bis(3-hydroxytetradecanoyl)glucosamine  (cytosol)
   Genes: WAI_RS0100880

28. Lipid A disaccaride synthase, EC 2.4.1.182
   2,3-Bis(3-hydroxytetradecanoyl)-beta-D-glucosaminyl 1-phosphate + UDP-2,3-bis(3-hydroxytetradecanoyl)glucosamine → H+ + Lipid A Disaccharide + UDP  (cytosol)
   Genes: WP_000139661.1 or WAI_RS0100895

29. Tetraacyldisaccharide 4kinase, EC 2.7.1.130
   ATP + Lipid A Disaccharide → ADP + H+ + 2,3,23-Tetrakis(beta-hydroxymyristoyl)-D-glucosaminyl-1,6-beta-D-glucosamine 1,4-bisphosphate  (cytosol)
   Genes: WP_000570541.1 or WAI_RS0105075

30. UDP-sugar hydrolase, EC 3.6.1.45
   H2O + UDP-2,3-bis(3-hydroxytetradecanoyl)glucosamine → 2 H+ + 2,3-Bis(3-hydroxytetradecanoyl)-beta-D-glucosaminyl 1-phosphate + UMP  (cytosol)
   Genes: WAI_RS0102920

Genes: WAI_RS0122220, WP_001301833.1, WP_000017537.1, WAI_RS0127190, WAI_RS0106590, WAI_RS0115805, WAI_RS0111790, WP_000448391.1, WAI_RS0122265, WAI_RS0122255, WAI_RS0100990, WP_001302045.1, WAI_RS0122260, WAI_RS0122250, WAI_RS0122230, WAI_RS0122225, WAI_RS0122270, WAI_RS0122240, WAI_RS0105090, WP_000011613.1, WAI_RS0109050, WAI_RS0100860, WP_000890958.1, WP_000922446.1, WAI_RS0120010, WAI_RS0107860, WP_000139661.1, WAI_RS0100895, WP_000570541.1, WAI_RS0105075, WAI_RS0100880, WAI_RS0100480, WP_000595482.1, WAI_RS0102920

Subsystem: Lipopolysaccharide biosynthesis